Legionella pneumophila subsp. pneumophila str. Philadelphia 1 SEED model (ModelSEED/ProjectNotebooks): Pyridoxin (Vitamin B6) Biosynthesis
Organism: Legionella pneumophila subsp. pneumophila str. Philadelphia 1
7 reactions and 7 genes.

1. D-erythrose 4-phosphate:NAD+ oxidoreductase (rxn01331), EC 1.2.1.72
   H2O + NAD + D-Erythrose4-phosphate <-> NADH + 2 H+ + 4-Phosphoerythronate  (cytosol)
   Genes: peg.1474

2. 4-phospho-D-erythronate:NAD+ 2-oxidoreductase (rxn02939), EC 1.1.1.290
   NAD + 4-Phosphoerythronate <-> NADH + H+ + 2-Oxo-3-hydroxy-4-phosphobutanoate  (cytosol)
   Genes: peg.1768

3. O-Phospho-4-hydroxy-L-threonine:2-oxoglutarate aminotransferase (rxn03445), EC 2.6.1.52
   2-Oxoglutarate + 4-(Phosphonooxy)-threonine <-> L-Glutamate + 2-Oxo-3-hydroxy-4-phosphobutanoate  (cytosol)
   Genes: peg.222

4. pyridoxine 5'-phosphate synthase (rxn04070), EC 2.6.99.2
   1-deoxy-D-xylulose5-phosphate + 3-Amino-2-oxopropyl phosphate -> 2 H2O + Phosphate + 2 H+ + Pyridoxine phosphate  (cytosol)
   Genes: peg.1849

5. Pyridoxine 5-phosphate:oxygen oxidoreductase (deaminating) (rxn00209), EC 1.4.3.5
   O2 + Pyridoxine phosphate -> Pyridoxal phosphate + H2O2  (cytosol)
   Genes: peg.2179 or peg.982

6. Pyridoxamine-5'-phosphate:oxygen oxidoreductase (deaminating) (rxn00208), EC 1.4.3.5
   H2O + O2 + Pyridoxamine phosphate -> NH3 + Pyridoxal phosphate + H2O2  (cytosol)
   Genes: peg.2179 or peg.982

7. NAD-dependent threonine 4-phosphate dehydrogenase (rxn03951), EC 1.1.1.262
   NAD + 4-(Phosphonooxy)-threonine <-> NADH + H+ + 2-Amino-3-oxo-4-phosphonooxybutyrate  (cytosol)
   Genes: peg.1815